Cardiolipin Biosynthesis CL(15:1(9Z)/15:1(9Z)/18:1(9Z)/20:1(13Z)) (SMP0011440, PW012298)

Organism: Saccharomyces cerevisiae
Category: Metabolic

Summary:
The biosynthesis of cardiolipin (CL) begins in the endoplasmic reticulum. Glycerone phosphate interacts with an NADPH resulting in the release of NADP and glycerol 3-phosphate. Glycerol 3-phosphate reacts with glycerol-3-phosphate O-acyltransferase resulting in the release of 1-acyl-sn-glycerol 3-phosphate (lysophosphatidic acid or LysoPA). The resulting compound reacts with an acyl-CoA via lysophosphatidate acyltransferase, resulting in the release of a phosphatidic acid (PA or 1,2-diacyl-sn-glycerol 3-phosphate). Phosphatidic acid is transported to the mitochondrial outer membrane. Once in, it gets transported into the mitochondrial inner membrane. The phosphatidic acid reacts with cytidine triphosphate through a phosphatidate cytidyltransferase resulting in the release of a CDP-diacylglycerol (CDP-DG). The resulting compound reacts with a glycerol 3-phosphate through a CDP-diacylglycerol-glycerol-3-phosphate 3-phosphatidyltransferase resulting in the release of cytidine monophosphate and phosphatidylglycerophosphate (PGP). PGP reacts with phosphatidylglycerophosphatase GEP4 resulting in the release of phosphatidylglycerol (PG). PG reacts with a CDP-DG through a cardiolipin synthase resulting in the release of CL and cytidine monophosphate. Cardiolipin remodelling begins with the removal of an acyl chain to form 1-monolysocardiolipin (1-MLCL) via the lipase Cld1p. This is followed by the enzyme Taz1p transferring an acyl chain from a phospholipid (e.g. phosphatidylcholine) to reform cardiolipin.

Reactions and transport:
1. Hydrogen Ion + Glycerone phosphate + NADPH => NADP + Glycerol 3-phosphate
2. (2E)-Hexadecenoyl-CoA + Glycerol 3-phosphate => Coenzyme A + 1-palmitoylglycerol 3-phosphate; catalysed by Glycerol-3-phosphate O-acyltransferase (GPT2, SCT1)
3. Palmityl-CoA + 1-palmitoylglycerol 3-phosphate => Coenzyme A + PA(15:1(9Z)/15:1(9Z)); catalysed by oleoyl-CoA: lysophosphatidate acyltransferase (LOA1, ALE1, TGL4, SLC1, TGL5)
4. Transport: PA(15:1(9Z)/15:1(9Z)) [Mitochondrial Outer Membrane] => PA(15:1(9Z)/15:1(9Z)) [Inner Membrane]; transporter: Ups1/Mdm35p heterodimer (UPS1, MDM35)
5. Transport: PA(15:1(9Z)/15:1(9Z)) [Endoplasmic Reticulum] => PA(15:1(9Z)/15:1(9Z)) [Mitochondrial Outer Membrane]; transporter: ERMES COMPLEX (MMM1, MDM12, MDM10, MDM34)
6. Cytidine triphosphate + Hydrogen Ion + PA(15:1(9Z)/15:1(9Z)) => CDP-DG(15:1(9Z)/15:1(9Z)) + Pyrophosphate; catalysed by Phosphatidate cytidylyltransferase (CDS1, TAM41); EC 2.7.7.41
7. CDP-DG(15:1(9Z)/15:1(9Z)) + Glycerol 3-phosphate => PGP(15:1(9Z)/15:1(9Z)) + Cytidine monophosphate + Hydrogen Ion; catalysed by CDP-diacylglycerol--glycerol-3-phosphate 3-phosphatidyltransferase (PGS1); EC 2.7.8.5
8. PGP(15:1(9Z)/15:1(9Z)) + Water => PG(15:1(9Z)/15:1(9Z)) + Phosphate; catalysed by Phosphatidylglycerophosphatase GEP4, mitochondrial (GEP4); EC 3.1.3.27
9. PG(15:1(9Z)/15:1(9Z)) + CDP-DG(18:1(9Z)/20:1(13Z)) => Cytidine monophosphate + CL(15:1(9Z)/15:1(9Z)/18:1(9Z)/20:1(13Z)) + Hydrogen Ion; catalysed by Cardiolipin synthase (CMP-forming) (CRD1); EC 2.7.8.41
10. CL(15:1(9Z)/15:1(9Z)/18:1(9Z)/20:1(13Z)) => CL(15:1(9Z)/15:1(9Z)/18:1(9Z)/20:1(13Z)) (the change is not specified)
11. CL(15:1(9Z)/15:1(9Z)/18:1(9Z)/20:1(13Z)) => 1-MLCL(0:0/16:0/16:0/16:0); catalysed by lipase Cldp1 (CENPK1137D_3078)
12. 1-MLCL(0:0/16:0/16:0/16:0) => 2-MLCL(16:0/16:0/16:0/0:0)
13. 2-MLCL(16:0/16:0/16:0/0:0) => 2-MLCL(16:0/16:0/16:0/0:0) (the change is not specified)
14. 2-MLCL(16:0/16:0/16:0/0:0) => CL(15:1(9Z)/15:1(9Z)/18:1(9Z)/20:1(13Z)); catalysed by transacylase Taz1p (CENPK1137D_1833)

Proteins:
Glycerol-3-phosphate O-acyltransferase 2 (GPT2, P36148); Glycerol-3-phosphate O-acyltransferase 1 (SCT1, P32784); acyl-CoA:lyso-phospholipid acyltransferase (ALE1, Q08548); Probable 1-acyl-sn-glycerol-3-phosphate acyltransferase (SLC1, P33333); Lipase 4 (TGL4, P36165); Lysophosphatidic acid:oleoyl-CoA acyltransferase 1 (LOA1, Q06508); Lipase 5 (TGL5, Q12043); CDP-diacylglycerol--glycerol-3-phosphate 3-phosphatidyltransferase (PGS1, P25578); Phosphatidate cytidylyltransferase, mitochondrial (TAM41, P53230); Phosphatidylglycerophosphatase GEP4, mitochondrial (GEP4, P38812); Protein UPS1, mitochondrial (UPS1, Q05776); Mitochondrial distribution and morphology protein 34 (MDM34, P53083); Phosphatidate cytidylyltransferase (CDS1, P38221); Mitochondrial distribution and morphology protein 35 (MDM35, O60200); Maintenance of mitochondrial morphology protein 1 (MMM1, P41800); Mitochondrial distribution and morphology protein 10 (MDM10, P18409); Mitochondrial distribution and morphology protein 12 (MDM12, Q92328); Cardiolipin synthase (CMP-forming) (CRD1, Q07560); lipase Cldp1 (CENPK1137D_3078, N1P9W4); transacylase Taz1p (CENPK1137D_1833, N1NWI7)

Metabolites:
(2E)-Hexadecenoyl-CoA; 1-MLCL(0:0/16:0/16:0/16:0); 1-palmitoylglycerol 3-phosphate; 2-MLCL(16:0/16:0/16:0/0:0); CDP-DG(15:1(9Z)/15:1(9Z)); CDP-DG(18:1(9Z)/20:1(13Z)); CL(15:1(9Z)/15:1(9Z)/18:1(9Z)/20:1(13Z)); Coenzyme A; Cytidine monophosphate; Cytidine triphosphate; Glycerol 3-phosphate; Glycerone phosphate; Hydrogen Ion; NADP; NADPH; PA(15:1(9Z)/15:1(9Z)); PG(15:1(9Z)/15:1(9Z)); PGP(15:1(9Z)/15:1(9Z)); Palmityl-CoA; Phosphate; Pyrophosphate; Water